AGORA2 Salmonella enterica subsp enterica serovar Agona str 69 H 06: Peptide metabolism
Organism: Salmonella enterica subsp enterica serovar Agona str 69 H 06
18 reactions and 9 genes.

reaction | equation | compartment | EC | gene rule | PMID
Hydrolysis of L-alanyl-L-aspartate | L-alanyl-L-aspartate + H2O <-> L-alanine + L-aspartate | cytosol | 3.4.11.23 | (SA69_RS27585 or WP_001018214.1) or SA69_RS26845 or SA69_RS12925 or SA69_RS08060 or SA69_RS17675 or (WP_000133541.1 or SA69_RS20115) or (SA69_RS23335 or SA69_RS17675) | -
Hydrolysis of L-alanyl-L-glutamine | L-alanyl-L-glutamine + H2O <-> L-alanine + L-glutamine | cytosol | 3.4.11.23 | (WP_001018214.1 or SA69_RS27585) or SA69_RS26845 or SA69_RS12925 or SA69_RS08060 or SA69_RS17675 or (WP_000133541.1 or SA69_RS20115) or (SA69_RS17675 or SA69_RS23335) | -
Hydrolysis of L-alanyl-L-glutamate | L-alanyl-L-glutamate + H2O <-> L-alanine + L-glutamate | cytosol | 3.4.11.23 | (SA69_RS27585 or WP_001018214.1) or SA69_RS26845 or SA69_RS12925 or SA69_RS08060 or SA69_RS17675 or (SA69_RS20115 or WP_000133541.1) or (SA69_RS17675 or SA69_RS23335) | -
Hydrolysis of L-alanylglycine | L-alanylglycine + H2O <-> L-alanine + Glycine | cytosol | 3.4.11.23 | (SA69_RS27585 or WP_001018214.1) or SA69_RS26845 or SA69_RS12925 or SA69_RS08060 or SA69_RS17675 or (SA69_RS20115 or WP_000133541.1) or (SA69_RS23335 or SA69_RS17675) | -
Hydrolysis of L-alanyl-L-histidine | L-alanyl-L-histidine + H2O <-> L-alanine + L-histidine | cytosol | 3.4.11.23 | (SA69_RS27585 or WP_001018214.1) or SA69_RS26845 or SA69_RS12925 or SA69_RS08060 or SA69_RS17675 or (WP_000133541.1 or SA69_RS20115) or (SA69_RS17675 or SA69_RS23335) | -
Hydrolysis of L-alanyl-L-leucine | L-alanyl-L-leucine + H2O <-> L-alanine + L-leucine | cytosol | 3.4.11.23 | (WP_001018214.1 or SA69_RS27585) or SA69_RS26845 or SA69_RS12925 or SA69_RS08060 or SA69_RS17675 or (SA69_RS20115 or WP_000133541.1) or (SA69_RS17675 or SA69_RS23335) | -
Hydrolysis of L-alanyl-L-threonine | L-alanyl-L-threonine + H2O <-> L-alanine + L-threonine | cytosol | 3.4.11.23 | (WP_001018214.1 or SA69_RS27585) or SA69_RS26845 or SA69_RS12925 or SA69_RS08060 or SA69_RS17675 or (WP_000133541.1 or SA69_RS20115) or (SA69_RS17675 or SA69_RS23335) | -
Hydrolysis of L-methionyl-L-alanine | H2O + L-methionyl-L-alanine <-> L-alanine + L-methionine | cytosol | 3.4.11.23 | (WP_001018214.1 or SA69_RS27585) or SA69_RS26845 or SA69_RS12925 or SA69_RS08060 or SA69_RS17675 or (WP_000133541.1 or SA69_RS20115) or (SA69_RS17675 or SA69_RS23335) | -
Hydrolysis of Glycyl-L-methionine | Glycyl-L-methionine + H2O <-> Glycine + L-methionine | cytosol | 3.4.11.23 | (SA69_RS27585 or WP_001018214.1) or SA69_RS26845 or SA69_RS12925 or SA69_RS08060 or SA69_RS17675 or (SA69_RS20115 or WP_000133541.1) or (SA69_RS17675 or SA69_RS23335) | -
Hydrolysis of Glycyl-L-asparagine | Glycyl-L-asparagine + H2O <-> L-asparagine + Glycine | cytosol | 3.4.11.23 | (SA69_RS27585 or WP_001018214.1) or SA69_RS26845 or SA69_RS12925 or SA69_RS08060 or SA69_RS17675 or (WP_000133541.1 or SA69_RS20115) or (SA69_RS23335 or SA69_RS17675) | -
Hydrolysis of Glycyl-L-aspartate | Glycyl-L-aspartate + H2O <-> L-aspartate + Glycine | cytosol | 3.4.11.23 | (WP_001018214.1 or SA69_RS27585) or SA69_RS26845 or SA69_RS12925 or SA69_RS08060 or SA69_RS17675 or (WP_000133541.1 or SA69_RS20115) or (SA69_RS23335 or SA69_RS17675) | -
Hydrolysis of Glycyl-L-glutamine | Glycyl-L-glutamine + H2O <-> L-glutamine + Glycine | cytosol | 3.4.11.23 | (WP_001018214.1 or SA69_RS27585) or SA69_RS26845 or SA69_RS12925 or SA69_RS08060 or SA69_RS17675 or (SA69_RS20115 or WP_000133541.1) or (SA69_RS23335 or SA69_RS17675) | -
Hydrolysis of Glycyl-L-glutamate | Glycyl-L-glutamate + H2O <-> L-glutamate + Glycine | cytosol | 3.4.11.23 | (WP_001018214.1 or SA69_RS27585) or SA69_RS26845 or SA69_RS12925 or SA69_RS08060 or SA69_RS17675 or (WP_000133541.1 or SA69_RS20115) or (SA69_RS23335 or SA69_RS17675) | -
Hydrolysis of Glycylleucine | Glycylleucine + H2O <-> Glycine + L-leucine | cytosol | 3.4.11.2 | (SA69_RS27585 or WP_001018214.1) or SA69_RS26845 or SA69_RS12925 or SA69_RS08060 or SA69_RS17675 or (WP_000133541.1 or SA69_RS20115) or (SA69_RS23335 or SA69_RS17675) | -
Hydrolysis of Glycylphenylalanine | Glycylphenylalanine + H2O <-> Glycine + L-phenylalanine | cytosol | 3.4.11.2 | (SA69_RS27585 or WP_001018214.1) or SA69_RS26845 or SA69_RS12925 or SA69_RS08060 or SA69_RS17675 or (SA69_RS20115 or WP_000133541.1) or (SA69_RS23335 or SA69_RS17675) | -
Hydrolysis of Prolylglycine | Glycylproline + H2O <-> Glycine + L-proline | cytosol | 3.4.13.18 | (WP_001018214.1 or SA69_RS27585) or SA69_RS26845 or SA69_RS12925 or SA69_RS08060 or SA69_RS17675 or (WP_000133541.1 or SA69_RS20115) or (SA69_RS17675 or SA69_RS23335) | -
Hydrolysis of Glycyl-L-tyrosine | Glycyl-L-tyrosine + H2O <-> Glycine + L-tyrosine | cytosol | 3.4.11.23 | (WP_001018214.1 or SA69_RS27585) or SA69_RS26845 or SA69_RS12925 or SA69_RS08060 or SA69_RS17675 or (SA69_RS20115 or WP_000133541.1) or (SA69_RS17675 or SA69_RS23335) | -
Gly-Cys aminopeptidase | Gly-Cys + H2O -> L-cysteine + Glycine | cytosol | - | (SA69_RS27585 or WP_001018214.1) or SA69_RS26845 or SA69_RS12925 or SA69_RS08060 or SA69_RS17675 or (SA69_RS20115 or WP_000133541.1) or (SA69_RS23335 or SA69_RS17675) | -

Genes: SA69_RS27585, WP_001018214.1, SA69_RS26845, SA69_RS12925, SA69_RS08060, SA69_RS17675, WP_000133541.1, SA69_RS20115, SA69_RS23335